One subsystem of Path2Models BMID000000140595, a genome-scale metabolic model of Desulfovibrio vulgaris (strain Miyazaki F / DSM 19637): 2 reactions and 3 genes.
The model assigns no subsystems; reactions are grouped by the KEGG pathway of their KEGG reaction, so a group may be only a fragment of its pathway. Arrows are two-way because the pipeline did not curate directions.

reaction | equation | compartment | EC | gene rule | PMID
acetaldehyde:NAD+ oxidoreductase (CoA-acetylating) | H(+) + NADH(2-) + acetyl-CoA(4-) <=> CoA + acetaldehyde + NAD(+) | intracellular | 1.2.1.10 | DvMF_2322 | -
R03966 | (3E)-2-oxohex-3-enedioate <=> (3E)-2-oxohex-3-enedioate | intracellular | 5.3.2.-, 5.3.2.6 | DvMF_1969 or DvMF_2976 | -

Genes: DvMF_1969, DvMF_2976, DvMF_2322

Subsystem: Dioxin degradation